# Cobalamin transport and metabolism - Palleronia sp. THAF1
KEGG pathway maru04980
Organism: Palleronia sp. THAF1 (Prokaryotes > Bacteria > Alphaproteobacteria > Palleronia)
Projected from a reference pathway through KEGG orthologs, so not all of it need apply to this organism.
Class: Organismal Systems > Digestive system

Interactions and regulation (reference wiring, genes placed by orthology)
* Key: -> activation, -| inhibition, => induced expression, =| repressed expression, --- binding, -+- dissociation, ..> indirect effect, -/- lost interaction, ... state change.
* FIU81_12940 [MMAB] -> Cob(II)alamin (binding/association)
* Cobamide coenzyme -> scpA2
* Cobamide coenzyme --- FIU81_12165 [MMAA]
* FIU81_12165 [MMAA] --- scpA2

Genes
* FIU81_12940: Cob(I)yrinic acid a,c-diamide adenosyltransferase [K00798; EC 2.5.1.17]
* FIU81_12165: putative GTPase [K07588; EC 3.6.5.-]
* scpA2 (FIU81_11740): Methylmalonyl-CoA mutase [K01847; EC 5.4.99.2]
* acsE (FIU81_09255): 5-methyltetrahydrofolate:corrinoid/iron-sulfur protein co-methyltransferase [K00548; EC 2.1.1.13]
* yitJ (FIU81_09575): Bifunctional homocysteine S-methyltransferase/5,10-methylenetetrahydrofolate reductase [K00548; EC 2.1.1.13]
